One subsystem of Model Exported from COBRA Toolbox (emilpaulitz/PCM), a genome-scale metabolic model of Arabidopsis thaliana: 213 reactions and 38 genes (part 2 of 2).

113. hexadecanoyl-[acyl-carrier protein],reduced-ferredoxin:oxygen oxidoreductase (9,10 cis-dehydrogenating), EC 1.14.19.2
   O2, oxygen + 2 H+, proton + 2 Reduced ferredoxin + [FA0706] 16:0-acp [Hexadecanoyl-[acyl-carrier-protein]] + 15.306 prot_Q9LF04 → 2 H2O, water + 2 Oxidized ferredoxin + Hexadecenoyl-[acyl-carrier protein]  (chloroplast)
   Genes: AT5G16240

114. hexadecenoyl-[acyl-carrier protein] hydrolase, EC 3.1.2.14
   H2O, water + Hexadecenoyl-[acyl-carrier protein] + 1.8649 prot_Q42561 → holo-[acyl-carrier-protein] + (9Z)-Hexadecenoic acid  (chloroplast)
   Genes: FaTA
   Note: Imported from aragem model, gpr from Uniprot

115. hexadecenoyl-[acyl-carrier protein] hydrolase, EC 3.1.2.14
   H2O, water + Hexadecenoyl-[acyl-carrier protein] + 1.92941 prot_Q9SV64 → holo-[acyl-carrier-protein] + (9Z)-Hexadecenoic acid  (chloroplast)
   Genes: AT4G13050
   Note: Imported from aragem model, gpr from Uniprot

116. stearoyl-(acyl-carrier-protein) 9-desaturase, EC 1.14.19.2
   O2, oxygen + 2 H+, proton + 2 Reduced ferredoxin + [FA0706] 18:0-acp [Stearoyl-(acyl-carrier-protein)] + 15.0129 prot_Q84VY3 → 2 H2O, water + 2 Oxidized ferredoxin + [FA0706] 18:1(9Z)-acp [Oleoyl-(acyl-carrier-protein)]  (chloroplast)
   Genes: FTM1

117. stearoyl-(acyl-carrier-protein) 9-desaturase, EC 1.14.19.2
   O2, oxygen + 2 H+, proton + 2 Reduced ferredoxin + [FA0706] 18:0-acp [Stearoyl-(acyl-carrier-protein)] + 15.5355 prot_O22832 → 2 H2O, water + 2 Oxidized ferredoxin + [FA0706] 18:1(9Z)-acp [Oleoyl-(acyl-carrier-protein)]  (chloroplast)
   Genes: SSI2

118. stearoyl-(acyl-carrier-protein) 9-desaturase, EC 1.14.19.2
   O2, oxygen + 2 H+, proton + 2 Reduced ferredoxin + [FA0706] 18:0-acp [Stearoyl-(acyl-carrier-protein)] + 15.9629 prot_Q9M881 → 2 H2O, water + 2 Oxidized ferredoxin + [FA0706] 18:1(9Z)-acp [Oleoyl-(acyl-carrier-protein)]  (chloroplast)
   Genes: AT3G02610

119. stearoyl-(acyl-carrier-protein) 9-desaturase, EC 1.14.19.2
   O2, oxygen + 2 H+, proton + 2 Reduced ferredoxin + [FA0706] 18:0-acp [Stearoyl-(acyl-carrier-protein)] + 15.6929 prot_Q9M880 → 2 H2O, water + 2 Oxidized ferredoxin + [FA0706] 18:1(9Z)-acp [Oleoyl-(acyl-carrier-protein)]  (chloroplast)
   Genes: AT3G02620

120. stearoyl-(acyl-carrier-protein) 9-desaturase, EC 1.14.19.2
   O2, oxygen + 2 H+, proton + 2 Reduced ferredoxin + [FA0706] 18:0-acp [Stearoyl-(acyl-carrier-protein)] + 15.4029 prot_Q9M879 → 2 H2O, water + 2 Oxidized ferredoxin + [FA0706] 18:1(9Z)-acp [Oleoyl-(acyl-carrier-protein)]  (chloroplast)
   Genes: AT3G02630

121. stearoyl-(acyl-carrier-protein) 9-desaturase, EC 1.14.19.2
   O2, oxygen + 2 H+, proton + 2 Reduced ferredoxin + [FA0706] 18:0-acp [Stearoyl-(acyl-carrier-protein)] + 15.5923 prot_Q9LF05 → 2 H2O, water + 2 Oxidized ferredoxin + [FA0706] 18:1(9Z)-acp [Oleoyl-(acyl-carrier-protein)]  (chloroplast)
   Genes: AT5G16230

122. stearoyl-(acyl-carrier-protein) 9-desaturase, EC 1.14.19.2
   O2, oxygen + 2 H+, proton + 2 Reduced ferredoxin + [FA0706] 18:0-acp [Stearoyl-(acyl-carrier-protein)] + 15.306 prot_Q9LF04 → 2 H2O, water + 2 Oxidized ferredoxin + [FA0706] 18:1(9Z)-acp [Oleoyl-(acyl-carrier-protein)]  (chloroplast)
   Genes: AT5G16240

123. 3-oxoacyl-(acyl-carrier-protein) reductase, EC 1.1.1.100
   NADPH + H+, proton + [FA0706] 12:1;O-acp [3-Oxododecanoyl-(acyl-carrier-protein)] + 0.0242369 prot_F4JFB9 → NADP+ + [FA0706] 12:0;O-acp [(R)-3-Hydroxydodecanoyl-(acyl-carrier-protein)]  (chloroplast)
   Genes: AT3G55290

124. 3-hydroxyacyl-(acyl-carrier-protein) dehydratase, EC 4.2.1.59
   [FA0706] 12:0;O-acp [(R)-3-Hydroxydodecanoyl-(acyl-carrier-protein)] + 0.10985 prot_Q9LX13 → H2O, water + [FA0706] 12:1(2E)-acp [trans-Dodec-2-enoyl-(acyl-carrier-protein)]  (chloroplast)
   Genes: AT5G10160

125. 3-oxoacyl-(acyl-carrier-protein) reductase, EC 1.1.1.100
   NADPH + H+, proton + [FA0706] 12:1;O-acp [3-Oxododecanoyl-(acyl-carrier-protein)] + 0.0242522 prot_Q67Z59 → NADP+ + [FA0706] 12:0;O-acp [(R)-3-Hydroxydodecanoyl-(acyl-carrier-protein)]  (chloroplast)
   Genes: AT3G55310

126. 3-oxoacyl-(acyl-carrier-protein) reductase, EC 1.1.1.100
   NADPH + H+, proton + [FA0706] 12:1;O-acp [3-Oxododecanoyl-(acyl-carrier-protein)] + 0.0219716 prot_Q9FK50 → NADP+ + [FA0706] 12:0;O-acp [(R)-3-Hydroxydodecanoyl-(acyl-carrier-protein)]  (chloroplast)
   Genes: AT5G18210

127. 3-oxoacyl-(acyl-carrier-protein) reductase, EC 1.1.1.100
   NADPH + H+, proton + [FA0706] 12:1;O-acp [3-Oxododecanoyl-(acyl-carrier-protein)] + 0.0270348 prot_P33207 → NADP+ + [FA0706] 12:0;O-acp [(R)-3-Hydroxydodecanoyl-(acyl-carrier-protein)]  (chloroplast)
   Genes: AT1G24360

128. 3-oxoacyl-(acyl-carrier-protein) reductase, EC 1.1.1.100
   NADPH + H+, proton + [FA0706] 12:1;O-acp [3-Oxododecanoyl-(acyl-carrier-protein)] + 0.0252933 prot_Q9FZ42 → NADP+ + [FA0706] 12:0;O-acp [(R)-3-Hydroxydodecanoyl-(acyl-carrier-protein)]  (chloroplast)
   Genes: AT1G54870

129. 3-oxoacyl-(acyl-carrier-protein) reductase, EC 1.1.1.100
   NADPH + H+, proton + [FA0706] 12:1;O-acp [3-Oxododecanoyl-(acyl-carrier-protein)] + 0.0244174 prot_Q5PP71 → NADP+ + [FA0706] 12:0;O-acp [(R)-3-Hydroxydodecanoyl-(acyl-carrier-protein)]  (chloroplast)
   Genes: AT1G62610

130. 3-oxoacyl-(acyl-carrier-protein) reductase, EC 1.1.1.100
   NADPH + H+, proton + [FA0706] 12:1;O-acp [3-Oxododecanoyl-(acyl-carrier-protein)] + 0.0252458 prot_Q9SH24 → NADP+ + [FA0706] 12:0;O-acp [(R)-3-Hydroxydodecanoyl-(acyl-carrier-protein)]  (chloroplast)
   Genes: AT1G63380

131. 3-oxoacyl-(acyl-carrier-protein) reductase, EC 1.1.1.100
   NADPH + H+, proton + [FA0706] 12:1;O-acp [3-Oxododecanoyl-(acyl-carrier-protein)] + 0.0276593 prot_F4IPI3 → NADP+ + [FA0706] 12:0;O-acp [(R)-3-Hydroxydodecanoyl-(acyl-carrier-protein)]  (chloroplast)
   Genes: AT2G17845

132. 3-oxoacyl-(acyl-carrier-protein) reductase, EC 1.1.1.100
   NADPH + H+, proton + [FA0706] 12:1;O-acp [3-Oxododecanoyl-(acyl-carrier-protein)] + 0.0226816 prot_Q9SQR4 → NADP+ + [FA0706] 12:0;O-acp [(R)-3-Hydroxydodecanoyl-(acyl-carrier-protein)]  (chloroplast)
   Genes: AT3G03980

133. 3-oxoacyl-(acyl-carrier-protein) reductase, EC 1.1.1.100
   NADPH + H+, proton + [FA0706] 12:1;O-acp [3-Oxododecanoyl-(acyl-carrier-protein)] + 0.0229145 prot_Q9SQR2 → NADP+ + [FA0706] 12:0;O-acp [(R)-3-Hydroxydodecanoyl-(acyl-carrier-protein)]  (chloroplast)
   Genes: AT3G04000

134. 3-oxoacyl-(acyl-carrier-protein) reductase, EC 1.1.1.100
   NADPH + H+, proton + [FA0706] 12:1;O-acp [3-Oxododecanoyl-(acyl-carrier-protein)] + 0.0249718 prot_Q9LX78 → NADP+ + [FA0706] 12:0;O-acp [(R)-3-Hydroxydodecanoyl-(acyl-carrier-protein)]  (chloroplast)
   Genes: AT3G46170

135. 3-oxoacyl-(acyl-carrier-protein) reductase, EC 1.1.1.100
   NADPH + H+, proton + [FA0706] 14:1;O-acp [3-Oxotetradecanoyl-(acyl-carrier-protein)] + 0.0204026 prot_Q9SY73 → NADP+ + [FA0706] 14:0;O-acp [(3R)-3-Hydroxytetradecanoyl-(acyl-carrier-protein)]  (chloroplast)
   Genes: AT1G10310

136. 3-hydroxyacyl-(acyl-carrier-protein) dehydratase, EC 4.2.1.59
   [FA0706] 14:0;O-acp [(3R)-3-Hydroxytetradecanoyl-(acyl-carrier-protein)] + 1.10392 prot_Q9SIE3 → H2O, water + [FA0706] 14:1(2E)-acp [trans-Tetradec-2-enoyl-(acyl-carrier-protein)]  (chloroplast)
   Genes: AT2G22230

137. 3-hydroxyacyl-(acyl-carrier-protein) dehydratase, EC 4.2.1.59
   [FA0706] 14:0;O-acp [(3R)-3-Hydroxytetradecanoyl-(acyl-carrier-protein)] + 0.10985 prot_Q9LX13 → H2O, water + [FA0706] 14:1(2E)-acp [trans-Tetradec-2-enoyl-(acyl-carrier-protein)]  (chloroplast)
   Genes: AT5G10160

138. 3-oxoacyl-(acyl-carrier-protein) reductase, EC 1.1.1.100
   NADPH + H+, proton + [FA0706] 14:1;O-acp [3-Oxotetradecanoyl-(acyl-carrier-protein)] + 0.0242369 prot_F4JFB9 → NADP+ + [FA0706] 14:0;O-acp [(3R)-3-Hydroxytetradecanoyl-(acyl-carrier-protein)]  (chloroplast)
   Genes: AT3G55290

139. 3-oxoacyl-(acyl-carrier-protein) reductase, EC 1.1.1.100
   NADPH + H+, proton + [FA0706] 14:1;O-acp [3-Oxotetradecanoyl-(acyl-carrier-protein)] + 0.0242522 prot_Q67Z59 → NADP+ + [FA0706] 14:0;O-acp [(3R)-3-Hydroxytetradecanoyl-(acyl-carrier-protein)]  (chloroplast)
   Genes: AT3G55310

140. 3-oxoacyl-(acyl-carrier-protein) reductase, EC 1.1.1.100
   NADPH + H+, proton + [FA0706] 14:1;O-acp [3-Oxotetradecanoyl-(acyl-carrier-protein)] + 0.0219716 prot_Q9FK50 → NADP+ + [FA0706] 14:0;O-acp [(3R)-3-Hydroxytetradecanoyl-(acyl-carrier-protein)]  (chloroplast)
   Genes: AT5G18210

141. 3-oxoacyl-(acyl-carrier-protein) reductase, EC 1.1.1.100
   NADPH + H+, proton + [FA0706] 14:1;O-acp [3-Oxotetradecanoyl-(acyl-carrier-protein)] + 0.0270348 prot_P33207 → NADP+ + [FA0706] 14:0;O-acp [(3R)-3-Hydroxytetradecanoyl-(acyl-carrier-protein)]  (chloroplast)
   Genes: AT1G24360

142. 3-oxoacyl-(acyl-carrier-protein) reductase, EC 1.1.1.100
   NADPH + H+, proton + [FA0706] 14:1;O-acp [3-Oxotetradecanoyl-(acyl-carrier-protein)] + 0.0252933 prot_Q9FZ42 → NADP+ + [FA0706] 14:0;O-acp [(3R)-3-Hydroxytetradecanoyl-(acyl-carrier-protein)]  (chloroplast)
   Genes: AT1G54870

143. 3-oxoacyl-(acyl-carrier-protein) reductase, EC 1.1.1.100
   NADPH + H+, proton + [FA0706] 14:1;O-acp [3-Oxotetradecanoyl-(acyl-carrier-protein)] + 0.0244174 prot_Q5PP71 → NADP+ + [FA0706] 14:0;O-acp [(3R)-3-Hydroxytetradecanoyl-(acyl-carrier-protein)]  (chloroplast)
   Genes: AT1G62610

144. 3-oxoacyl-(acyl-carrier-protein) reductase, EC 1.1.1.100
   NADPH + H+, proton + [FA0706] 14:1;O-acp [3-Oxotetradecanoyl-(acyl-carrier-protein)] + 0.0252458 prot_Q9SH24 → NADP+ + [FA0706] 14:0;O-acp [(3R)-3-Hydroxytetradecanoyl-(acyl-carrier-protein)]  (chloroplast)
   Genes: AT1G63380

145. 3-oxoacyl-(acyl-carrier-protein) reductase, EC 1.1.1.100
   NADPH + H+, proton + [FA0706] 14:1;O-acp [3-Oxotetradecanoyl-(acyl-carrier-protein)] + 0.0276593 prot_F4IPI3 → NADP+ + [FA0706] 14:0;O-acp [(3R)-3-Hydroxytetradecanoyl-(acyl-carrier-protein)]  (chloroplast)
   Genes: AT2G17845

146. 3-oxoacyl-(acyl-carrier-protein) reductase, EC 1.1.1.100
   NADPH + H+, proton + [FA0706] 14:1;O-acp [3-Oxotetradecanoyl-(acyl-carrier-protein)] + 0.0226816 prot_Q9SQR4 → NADP+ + [FA0706] 14:0;O-acp [(3R)-3-Hydroxytetradecanoyl-(acyl-carrier-protein)]  (chloroplast)
   Genes: AT3G03980

147. 3-oxoacyl-(acyl-carrier-protein) reductase, EC 1.1.1.100
   NADPH + H+, proton + [FA0706] 14:1;O-acp [3-Oxotetradecanoyl-(acyl-carrier-protein)] + 0.0229145 prot_Q9SQR2 → NADP+ + [FA0706] 14:0;O-acp [(3R)-3-Hydroxytetradecanoyl-(acyl-carrier-protein)]  (chloroplast)
   Genes: AT3G04000

148. 3-oxoacyl-(acyl-carrier-protein) reductase, EC 1.1.1.100
   NADPH + H+, proton + [FA0706] 14:1;O-acp [3-Oxotetradecanoyl-(acyl-carrier-protein)] + 0.0249718 prot_Q9LX78 → NADP+ + [FA0706] 14:0;O-acp [(3R)-3-Hydroxytetradecanoyl-(acyl-carrier-protein)]  (chloroplast)
   Genes: AT3G46170

149. 3-oxoacyl-(acyl-carrier-protein) reductase, EC 1.1.1.100
   NADPH + H+, proton + [FA0706] 16:1;O-acp [3-Oxohexadecanoyl-(acyl-carrier-protein)] + 0.0204026 prot_Q9SY73 → NADP+ + [FA0706] 16:0;O-acp [(3R)-3-Hydroxypalmitoyl-(acyl-carrier-protein)]  (chloroplast)
   Genes: AT1G10310

150. 3-hydroxyacyl-(acyl-carrier-protein) dehydratase, EC 4.2.1.59
   [FA0706] 16:0;O-acp [(3R)-3-Hydroxypalmitoyl-(acyl-carrier-protein)] + 1.10392 prot_Q9SIE3 → H2O, water + [FA0706] 16:1(2E)-acp [trans-Hexadec-2-enoyl-(acyl-carrier-protein)]  (chloroplast)
   Genes: AT2G22230

151. 3-hydroxyacyl-(acyl-carrier-protein) dehydratase, EC 4.2.1.59
   [FA0706] 16:0;O-acp [(3R)-3-Hydroxypalmitoyl-(acyl-carrier-protein)] + 0.10985 prot_Q9LX13 → H2O, water + [FA0706] 16:1(2E)-acp [trans-Hexadec-2-enoyl-(acyl-carrier-protein)]  (chloroplast)
   Genes: AT5G10160

152. 3-oxoacyl-(acyl-carrier-protein) reductase, EC 1.1.1.100
   NADPH + H+, proton + [FA0706] 16:1;O-acp [3-Oxohexadecanoyl-(acyl-carrier-protein)] + 0.0242369 prot_F4JFB9 → NADP+ + [FA0706] 16:0;O-acp [(3R)-3-Hydroxypalmitoyl-(acyl-carrier-protein)]  (chloroplast)
   Genes: AT3G55290

153. 3-oxoacyl-(acyl-carrier-protein) reductase, EC 1.1.1.100
   NADPH + H+, proton + [FA0706] 16:1;O-acp [3-Oxohexadecanoyl-(acyl-carrier-protein)] + 0.0242522 prot_Q67Z59 → NADP+ + [FA0706] 16:0;O-acp [(3R)-3-Hydroxypalmitoyl-(acyl-carrier-protein)]  (chloroplast)
   Genes: AT3G55310

154. 3-oxoacyl-(acyl-carrier-protein) reductase, EC 1.1.1.100
   NADPH + H+, proton + [FA0706] 16:1;O-acp [3-Oxohexadecanoyl-(acyl-carrier-protein)] + 0.0219716 prot_Q9FK50 → NADP+ + [FA0706] 16:0;O-acp [(3R)-3-Hydroxypalmitoyl-(acyl-carrier-protein)]  (chloroplast)
   Genes: AT5G18210

155. 3-oxoacyl-(acyl-carrier-protein) reductase, EC 1.1.1.100
   NADPH + H+, proton + [FA0706] 16:1;O-acp [3-Oxohexadecanoyl-(acyl-carrier-protein)] + 0.0270348 prot_P33207 → NADP+ + [FA0706] 16:0;O-acp [(3R)-3-Hydroxypalmitoyl-(acyl-carrier-protein)]  (chloroplast)
   Genes: AT1G24360

156. 3-oxoacyl-(acyl-carrier-protein) reductase, EC 1.1.1.100
   NADPH + H+, proton + [FA0706] 16:1;O-acp [3-Oxohexadecanoyl-(acyl-carrier-protein)] + 0.0252933 prot_Q9FZ42 → NADP+ + [FA0706] 16:0;O-acp [(3R)-3-Hydroxypalmitoyl-(acyl-carrier-protein)]  (chloroplast)
   Genes: AT1G54870

157. 3-oxoacyl-(acyl-carrier-protein) reductase, EC 1.1.1.100
   NADPH + H+, proton + [FA0706] 16:1;O-acp [3-Oxohexadecanoyl-(acyl-carrier-protein)] + 0.0244174 prot_Q5PP71 → NADP+ + [FA0706] 16:0;O-acp [(3R)-3-Hydroxypalmitoyl-(acyl-carrier-protein)]  (chloroplast)
   Genes: AT1G62610

158. 3-oxoacyl-(acyl-carrier-protein) reductase, EC 1.1.1.100
   NADPH + H+, proton + [FA0706] 16:1;O-acp [3-Oxohexadecanoyl-(acyl-carrier-protein)] + 0.0252458 prot_Q9SH24 → NADP+ + [FA0706] 16:0;O-acp [(3R)-3-Hydroxypalmitoyl-(acyl-carrier-protein)]  (chloroplast)
   Genes: AT1G63380

159. 3-oxoacyl-(acyl-carrier-protein) reductase, EC 1.1.1.100
   NADPH + H+, proton + [FA0706] 16:1;O-acp [3-Oxohexadecanoyl-(acyl-carrier-protein)] + 0.0276593 prot_F4IPI3 → NADP+ + [FA0706] 16:0;O-acp [(3R)-3-Hydroxypalmitoyl-(acyl-carrier-protein)]  (chloroplast)
   Genes: AT2G17845

160. 3-oxoacyl-(acyl-carrier-protein) reductase, EC 1.1.1.100
   NADPH + H+, proton + [FA0706] 16:1;O-acp [3-Oxohexadecanoyl-(acyl-carrier-protein)] + 0.0226816 prot_Q9SQR4 → NADP+ + [FA0706] 16:0;O-acp [(3R)-3-Hydroxypalmitoyl-(acyl-carrier-protein)]  (chloroplast)
   Genes: AT3G03980

161. 3-oxoacyl-(acyl-carrier-protein) reductase, EC 1.1.1.100
   NADPH + H+, proton + [FA0706] 16:1;O-acp [3-Oxohexadecanoyl-(acyl-carrier-protein)] + 0.0229145 prot_Q9SQR2 → NADP+ + [FA0706] 16:0;O-acp [(3R)-3-Hydroxypalmitoyl-(acyl-carrier-protein)]  (chloroplast)
   Genes: AT3G04000

162. 3-oxoacyl-(acyl-carrier-protein) reductase, EC 1.1.1.100
   NADPH + H+, proton + [FA0706] 16:1;O-acp [3-Oxohexadecanoyl-(acyl-carrier-protein)] + 0.0249718 prot_Q9LX78 → NADP+ + [FA0706] 16:0;O-acp [(3R)-3-Hydroxypalmitoyl-(acyl-carrier-protein)]  (chloroplast)
   Genes: AT3G46170

163. 3-oxoacyl-(acyl-carrier-protein) reductase, EC 1.1.1.100
   NADPH + H+, proton + [FA0706] 18:1;O-acp [3-Oxostearoyl-(acyl-carrier-protein)] + 0.0204026 prot_Q9SY73 → NADP+ + [FA0706] 18:0;O-acp [(R)-3-Hydroxyoctadecanoyl-(acyl-carrier-protein)]  (chloroplast)
   Genes: AT1G10310

164. 3-hydroxyacyl-(acyl-carrier-protein) dehydratase, EC 4.2.1.59
   [FA0706] 18:0;O-acp [(R)-3-Hydroxyoctadecanoyl-(acyl-carrier-protein)] + 1.10392 prot_Q9SIE3 → H2O, water + [FA0706] 18:1(2E)-acp [trans-Octadec-2-enoyl-(acyl-carrier-protein)]  (chloroplast)
   Genes: AT2G22230

165. 3-hydroxyacyl-(acyl-carrier-protein) dehydratase, EC 4.2.1.59
   [FA0706] 18:0;O-acp [(R)-3-Hydroxyoctadecanoyl-(acyl-carrier-protein)] + 0.10985 prot_Q9LX13 → H2O, water + [FA0706] 18:1(2E)-acp [trans-Octadec-2-enoyl-(acyl-carrier-protein)]  (chloroplast)
   Genes: AT5G10160

166. 3-oxoacyl-(acyl-carrier-protein) reductase, EC 1.1.1.100
   NADPH + H+, proton + [FA0706] 18:1;O-acp [3-Oxostearoyl-(acyl-carrier-protein)] + 0.0242369 prot_F4JFB9 → NADP+ + [FA0706] 18:0;O-acp [(R)-3-Hydroxyoctadecanoyl-(acyl-carrier-protein)]  (chloroplast)
   Genes: AT3G55290

167. 3-oxoacyl-(acyl-carrier-protein) reductase, EC 1.1.1.100
   NADPH + H+, proton + [FA0706] 18:1;O-acp [3-Oxostearoyl-(acyl-carrier-protein)] + 0.0242522 prot_Q67Z59 → NADP+ + [FA0706] 18:0;O-acp [(R)-3-Hydroxyoctadecanoyl-(acyl-carrier-protein)]  (chloroplast)
   Genes: AT3G55310

168. 3-oxoacyl-(acyl-carrier-protein) reductase, EC 1.1.1.100
   NADPH + H+, proton + [FA0706] 18:1;O-acp [3-Oxostearoyl-(acyl-carrier-protein)] + 0.0219716 prot_Q9FK50 → NADP+ + [FA0706] 18:0;O-acp [(R)-3-Hydroxyoctadecanoyl-(acyl-carrier-protein)]  (chloroplast)
   Genes: AT5G18210

169. 3-oxoacyl-(acyl-carrier-protein) reductase, EC 1.1.1.100
   NADPH + H+, proton + [FA0706] 18:1;O-acp [3-Oxostearoyl-(acyl-carrier-protein)] + 0.0270348 prot_P33207 → NADP+ + [FA0706] 18:0;O-acp [(R)-3-Hydroxyoctadecanoyl-(acyl-carrier-protein)]  (chloroplast)
   Genes: AT1G24360

170. 3-oxoacyl-(acyl-carrier-protein) reductase, EC 1.1.1.100
   NADPH + H+, proton + [FA0706] 18:1;O-acp [3-Oxostearoyl-(acyl-carrier-protein)] + 0.0252933 prot_Q9FZ42 → NADP+ + [FA0706] 18:0;O-acp [(R)-3-Hydroxyoctadecanoyl-(acyl-carrier-protein)]  (chloroplast)
   Genes: AT1G54870

171. 3-oxoacyl-(acyl-carrier-protein) reductase, EC 1.1.1.100
   NADPH + H+, proton + [FA0706] 18:1;O-acp [3-Oxostearoyl-(acyl-carrier-protein)] + 0.0244174 prot_Q5PP71 → NADP+ + [FA0706] 18:0;O-acp [(R)-3-Hydroxyoctadecanoyl-(acyl-carrier-protein)]  (chloroplast)
   Genes: AT1G62610

172. 3-oxoacyl-(acyl-carrier-protein) reductase, EC 1.1.1.100
   NADPH + H+, proton + [FA0706] 18:1;O-acp [3-Oxostearoyl-(acyl-carrier-protein)] + 0.0252458 prot_Q9SH24 → NADP+ + [FA0706] 18:0;O-acp [(R)-3-Hydroxyoctadecanoyl-(acyl-carrier-protein)]  (chloroplast)
   Genes: AT1G63380

173. 3-oxoacyl-(acyl-carrier-protein) reductase, EC 1.1.1.100
   NADPH + H+, proton + [FA0706] 18:1;O-acp [3-Oxostearoyl-(acyl-carrier-protein)] + 0.0276593 prot_F4IPI3 → NADP+ + [FA0706] 18:0;O-acp [(R)-3-Hydroxyoctadecanoyl-(acyl-carrier-protein)]  (chloroplast)
   Genes: AT2G17845

174. 3-oxoacyl-(acyl-carrier-protein) reductase, EC 1.1.1.100
   NADPH + H+, proton + [FA0706] 18:1;O-acp [3-Oxostearoyl-(acyl-carrier-protein)] + 0.0226816 prot_Q9SQR4 → NADP+ + [FA0706] 18:0;O-acp [(R)-3-Hydroxyoctadecanoyl-(acyl-carrier-protein)]  (chloroplast)
   Genes: AT3G03980

175. 3-oxoacyl-(acyl-carrier-protein) reductase, EC 1.1.1.100
   NADPH + H+, proton + [FA0706] 18:1;O-acp [3-Oxostearoyl-(acyl-carrier-protein)] + 0.0229145 prot_Q9SQR2 → NADP+ + [FA0706] 18:0;O-acp [(R)-3-Hydroxyoctadecanoyl-(acyl-carrier-protein)]  (chloroplast)
   Genes: AT3G04000

176. 3-oxoacyl-(acyl-carrier-protein) reductase, EC 1.1.1.100
   NADPH + H+, proton + [FA0706] 18:1;O-acp [3-Oxostearoyl-(acyl-carrier-protein)] + 0.0249718 prot_Q9LX78 → NADP+ + [FA0706] 18:0;O-acp [(R)-3-Hydroxyoctadecanoyl-(acyl-carrier-protein)]  (chloroplast)
   Genes: AT3G46170

177. ketoacyl-(ACP) synthase III, EC 2.3.1.180
   [FA0705] CoA 2:0 [Acetyl coenzyme A] + H+, proton + Malonyl-acyl-carrier-protein + 0.425069 prot_P49243 → [FA0706] 4:0-acp [Acetoacetyl-(acyl-carrier-protein)] + CO2, carbon dioxide + CoA  (chloroplast)
   Genes: KAS III

178. malonyl-CoA:[acyl-carrier-protein] S-malonyltransferase (reversible), EC 2.3.1.39, 2.3.1.85, 2.3.1.86, 2.3.1.-
   Malonyl-acyl-carrier-protein + CoA + 0.0068532 prot_F4IMR0 → [FA0705] CoA 3:1;O2 [Malonyl-Coenzyme A] + holo-[acyl-carrier-protein]  (chloroplast)
   Genes: EMB3147

179. Acyl-[acyl-carrier-protein]:malonyl-[acyl-carrier-protein] C-acyltransferase (decarboxylating), EC 2.3.1.41
   H+, proton + Malonyl-acyl-carrier-protein + Acetyl-[acyl-carrier protein] + 0.0290381 prot_Q9C9P4 → [FA0706] 4:0-acp [Acetoacetyl-(acyl-carrier-protein)] + holo-[acyl-carrier-protein] + CO2, carbon dioxide  (chloroplast)
   Genes: FAB1

180. Acyl-[acyl-carrier-protein]:malonyl-[acyl-carrier-protein] C-acyltransferase (decarboxylating), EC 2.3.1.41
   H+, proton + Malonyl-acyl-carrier-protein + Acetyl-[acyl-carrier protein] + 0.0254149 prot_P52410 → [FA0706] 4:0-acp [Acetoacetyl-(acyl-carrier-protein)] + holo-[acyl-carrier-protein] + CO2, carbon dioxide  (chloroplast)
   Genes: KASI

181. A-CoA carboxylase, EC 6.4.1.2
   Adenosine 5-triphosphate + [FA0705] CoA 2:0 [Acetyl coenzyme A] + Bicarbonate + 0.538824 prot_O04983 + 0.513437 prot_P56765 + 0.273283 prot_Q42533 + 0.787246 prot_Q9LD43 → Adenosine 5-diphosphate + Orthophosphate + H+, proton + [FA0705] CoA 3:1;O2 [Malonyl-Coenzyme A]  (chloroplast)
   Genes: accD and CAC3 and CAC1 and CAC2

182. acyl-[acyl-carrier-protein]:NAD+ oxidoreductase (reversible), EC 1.3.1.9
   NADH + H+, proton + trans-2,3-Dehydroacyl-[acyl-carrier protein] + 0.125626 prot_Q9SLA8 → Acyl-[acyl-carrier protein] + NAD+  (chloroplast)
   Genes: MOD1

183. acyl-[acyl-carrier-protein]:NAD+ oxidoreductase, EC 1.3.1.9
   Acyl-[acyl-carrier protein] + NAD+ + 0.125626 prot_Q9SLA8 → NADH + H+, proton + trans-2,3-Dehydroacyl-[acyl-carrier protein]  (chloroplast)
   Genes: MOD1

184. long chain fatty acyl-CoA synthetase, EC 6.2.1.3
   Adenosine 5-triphosphate [chloroplast] + [FA0101] FA 16:0 [outerChloroplastEnvelopeMembrane] + CoA [chloroplast] + 17.6333 prot_Q9CAP8 [chloroplast] → Adenosine 5-monophosphate [chloroplast] + Diphosphate, Pyrophosphate [chloroplast] + [FA0705] CoA 16:0 [Palmitoyl-CoA] [outerChloroplastEnvelopeMembrane]
   Genes: LACS9

185. long chain fatty acyl-CoA synthetase, EC 6.2.1.3
   Adenosine 5-triphosphate [chloroplast] + [FA0101] FA 16:0 [outerChloroplastEnvelopeMembrane] + CoA [chloroplast] + 18.135 prot_Q9SJD4 [chloroplast] → Adenosine 5-monophosphate [chloroplast] + Diphosphate, Pyrophosphate [chloroplast] + [FA0705] CoA 16:0 [Palmitoyl-CoA] [outerChloroplastEnvelopeMembrane]
   Genes: LACS8

186. long chain fatty acyl-CoA synthetase, EC 6.2.1.3
   Adenosine 5-triphosphate [chloroplast] + [FA0101] FA 16:0 [outerChloroplastEnvelopeMembrane] + CoA [chloroplast] + 18.7843 prot_Q9LK39 [chloroplast] → Adenosine 5-monophosphate [chloroplast] + Diphosphate, Pyrophosphate [chloroplast] + [FA0705] CoA 16:0 [Palmitoyl-CoA] [outerChloroplastEnvelopeMembrane]
   Genes: AAE16

187. long chain fatty acyl-CoA synthetase, EC 6.2.1.3
   Adenosine 5-triphosphate [chloroplast] + [FA0101] FA 18:0 [outerChloroplastEnvelopeMembrane] + CoA [chloroplast] + 17.6333 prot_Q9CAP8 [chloroplast] → Adenosine 5-monophosphate [chloroplast] + Diphosphate, Pyrophosphate [chloroplast] + [FA0705] CoA 18:0 [Stearoyl-CoA] [outerChloroplastEnvelopeMembrane]
   Genes: LACS9

188. long chain fatty acyl-CoA synthetase, EC 6.2.1.3
   Adenosine 5-triphosphate [chloroplast] + [FA0101] FA 18:0 [outerChloroplastEnvelopeMembrane] + CoA [chloroplast] + 18.135 prot_Q9SJD4 [chloroplast] → Adenosine 5-monophosphate [chloroplast] + Diphosphate, Pyrophosphate [chloroplast] + [FA0705] CoA 18:0 [Stearoyl-CoA] [outerChloroplastEnvelopeMembrane]
   Genes: LACS8

189. long chain fatty acyl-CoA synthetase, EC 6.2.1.3
   Adenosine 5-triphosphate [chloroplast] + [FA0101] FA 18:0 [outerChloroplastEnvelopeMembrane] + CoA [chloroplast] + 18.7843 prot_Q9LK39 [chloroplast] → Adenosine 5-monophosphate [chloroplast] + Diphosphate, Pyrophosphate [chloroplast] + [FA0705] CoA 18:0 [Stearoyl-CoA] [outerChloroplastEnvelopeMembrane]
   Genes: AAE16

190. long chain fatty acyl-CoA synthetase, EC 6.2.1.3
   Adenosine 5-triphosphate [chloroplast] + [FA0101] FA 18:1(9Z) [outerChloroplastEnvelopeMembrane] + CoA [chloroplast] + 17.6333 prot_Q9CAP8 [chloroplast] → Adenosine 5-monophosphate [chloroplast] + Diphosphate, Pyrophosphate [chloroplast] + [FA0705] CoA 18:1(9Z) [Oleoyl-CoA] [outerChloroplastEnvelopeMembrane]
   Genes: LACS9

191. long chain fatty acyl-CoA synthetase, EC 6.2.1.3
   Adenosine 5-triphosphate [chloroplast] + [FA0101] FA 18:1(9Z) [outerChloroplastEnvelopeMembrane] + CoA [chloroplast] + 18.135 prot_Q9SJD4 [chloroplast] → Adenosine 5-monophosphate [chloroplast] + Diphosphate, Pyrophosphate [chloroplast] + [FA0705] CoA 18:1(9Z) [Oleoyl-CoA] [outerChloroplastEnvelopeMembrane]
   Genes: LACS8

192. long chain fatty acyl-CoA synthetase, EC 6.2.1.3
   Adenosine 5-triphosphate [chloroplast] + [FA0101] FA 18:1(9Z) [outerChloroplastEnvelopeMembrane] + CoA [chloroplast] + 18.7843 prot_Q9LK39 [chloroplast] → Adenosine 5-monophosphate [chloroplast] + Diphosphate, Pyrophosphate [chloroplast] + [FA0705] CoA 18:1(9Z) [Oleoyl-CoA] [outerChloroplastEnvelopeMembrane]
   Genes: AAE16

193. long chain fatty acyl-CoA synthetase, EC 6.2.1.3
   Adenosine 5-triphosphate [chloroplast] + [FA0101] FA 16:1(7Z) [chloroplastMembrane] + CoA [chloroplast] + 17.6333 prot_Q9CAP8 [chloroplast] → Adenosine 5-monophosphate [chloroplast] + Diphosphate, Pyrophosphate [chloroplast] + [FA0705] CoA 16:1(7Z) [cis-hexadec-7-enoyl-CoA] [chloroplastMembrane]
   Genes: LACS9

194. long chain fatty acyl-CoA synthetase, EC 6.2.1.3
   Adenosine 5-triphosphate [chloroplast] + [FA0101] FA 16:1(7Z) [chloroplastMembrane] + CoA [chloroplast] + 18.135 prot_Q9SJD4 [chloroplast] → Adenosine 5-monophosphate [chloroplast] + Diphosphate, Pyrophosphate [chloroplast] + [FA0705] CoA 16:1(7Z) [cis-hexadec-7-enoyl-CoA] [chloroplastMembrane]
   Genes: LACS8

195. long chain fatty acyl-CoA synthetase, EC 6.2.1.3
   Adenosine 5-triphosphate [chloroplast] + [FA0101] FA 16:1(7Z) [chloroplastMembrane] + CoA [chloroplast] + 18.7843 prot_Q9LK39 [chloroplast] → Adenosine 5-monophosphate [chloroplast] + Diphosphate, Pyrophosphate [chloroplast] + [FA0705] CoA 16:1(7Z) [cis-hexadec-7-enoyl-CoA] [chloroplastMembrane]
   Genes: AAE16

196. long chain fatty acyl-CoA synthetase, EC 6.2.1.3
   Adenosine 5-triphosphate [chloroplast] + [FA0101] FA 16:2(7Z,10Z) [chloroplastMembrane] + CoA [chloroplast] + 17.6333 prot_Q9CAP8 [chloroplast] → Adenosine 5-monophosphate [chloroplast] + Diphosphate, Pyrophosphate [chloroplast] + [FA0705] CoA 16:2(7Z,10Z) [(7Z,10Z)-Hexadecadienoyl-CoA] [chloroplastMembrane]
   Genes: LACS9

197. long chain fatty acyl-CoA synthetase, EC 6.2.1.3
   Adenosine 5-triphosphate [chloroplast] + [FA0101] FA 16:2(7Z,10Z) [chloroplastMembrane] + CoA [chloroplast] + 18.135 prot_Q9SJD4 [chloroplast] → Adenosine 5-monophosphate [chloroplast] + Diphosphate, Pyrophosphate [chloroplast] + [FA0705] CoA 16:2(7Z,10Z) [(7Z,10Z)-Hexadecadienoyl-CoA] [chloroplastMembrane]
   Genes: LACS8

198. long chain fatty acyl-CoA synthetase, EC 6.2.1.3
   Adenosine 5-triphosphate [chloroplast] + [FA0101] FA 16:2(7Z,10Z) [chloroplastMembrane] + CoA [chloroplast] + 18.7843 prot_Q9LK39 [chloroplast] → Adenosine 5-monophosphate [chloroplast] + Diphosphate, Pyrophosphate [chloroplast] + [FA0705] CoA 16:2(7Z,10Z) [(7Z,10Z)-Hexadecadienoyl-CoA] [chloroplastMembrane]
   Genes: AAE16

199. long chain fatty acyl-CoA synthetase, EC 6.2.1.3
   Adenosine 5-triphosphate [chloroplast] + [FA0101] FA 16:3(7Z,10Z,13Z) [chloroplastMembrane] + CoA [chloroplast] + 17.6333 prot_Q9CAP8 [chloroplast] → Adenosine 5-monophosphate [chloroplast] + Diphosphate, Pyrophosphate [chloroplast] + [FA0705] CoA 16:3(7Z,10Z,13Z) [(7Z,10Z,13Z)-Hexadecatrienoyl-CoA] [chloroplastMembrane]
   Genes: LACS9

200. long chain fatty acyl-CoA synthetase, EC 6.2.1.3
   Adenosine 5-triphosphate [chloroplast] + [FA0101] FA 16:3(7Z,10Z,13Z) [chloroplastMembrane] + CoA [chloroplast] + 18.135 prot_Q9SJD4 [chloroplast] → Adenosine 5-monophosphate [chloroplast] + Diphosphate, Pyrophosphate [chloroplast] + [FA0705] CoA 16:3(7Z,10Z,13Z) [(7Z,10Z,13Z)-Hexadecatrienoyl-CoA] [chloroplastMembrane]
   Genes: LACS8

201. long chain fatty acyl-CoA synthetase, EC 6.2.1.3
   Adenosine 5-triphosphate [chloroplast] + [FA0101] FA 16:3(7Z,10Z,13Z) [chloroplastMembrane] + CoA [chloroplast] + 18.7843 prot_Q9LK39 [chloroplast] → Adenosine 5-monophosphate [chloroplast] + Diphosphate, Pyrophosphate [chloroplast] + [FA0705] CoA 16:3(7Z,10Z,13Z) [(7Z,10Z,13Z)-Hexadecatrienoyl-CoA] [chloroplastMembrane]
   Genes: AAE16

202. long chain fatty acyl-CoA synthetase, EC 6.2.1.3
   Adenosine 5-triphosphate [chloroplast] + [FA0101] FA 18:2(9Z,12Z) [chloroplastMembrane] + CoA [chloroplast] + 17.6333 prot_Q9CAP8 [chloroplast] → Adenosine 5-monophosphate [chloroplast] + Diphosphate, Pyrophosphate [chloroplast] + [FA0705] CoA 18:2(9Z,12Z) [Linoleoyl-CoA] [chloroplastMembrane]
   Genes: LACS9

203. long chain fatty acyl-CoA synthetase, EC 6.2.1.3
   Adenosine 5-triphosphate [chloroplast] + [FA0101] FA 18:2(9Z,12Z) [chloroplastMembrane] + CoA [chloroplast] + 18.135 prot_Q9SJD4 [chloroplast] → Adenosine 5-monophosphate [chloroplast] + Diphosphate, Pyrophosphate [chloroplast] + [FA0705] CoA 18:2(9Z,12Z) [Linoleoyl-CoA] [chloroplastMembrane]
   Genes: LACS8

204. long chain fatty acyl-CoA synthetase, EC 6.2.1.3
   Adenosine 5-triphosphate [chloroplast] + [FA0101] FA 18:2(9Z,12Z) [chloroplastMembrane] + CoA [chloroplast] + 18.7843 prot_Q9LK39 [chloroplast] → Adenosine 5-monophosphate [chloroplast] + Diphosphate, Pyrophosphate [chloroplast] + [FA0705] CoA 18:2(9Z,12Z) [Linoleoyl-CoA] [chloroplastMembrane]
   Genes: AAE16

205. long chain fatty acyl-CoA synthetase, EC 6.2.1.3
   Adenosine 5-triphosphate [chloroplast] + [FA0101] FA 18:3(9Z,12Z,15Z) [chloroplastMembrane] + CoA [chloroplast] + 17.6333 prot_Q9CAP8 [chloroplast] → Adenosine 5-monophosphate [chloroplast] + Diphosphate, Pyrophosphate [chloroplast] + [FA0705] CoA 18:3(9Z,12Z,15Z) [Linolenoyl-CoA] [chloroplastMembrane]
   Genes: LACS9

206. long chain fatty acyl-CoA synthetase, EC 6.2.1.3
   Adenosine 5-triphosphate [chloroplast] + [FA0101] FA 18:3(9Z,12Z,15Z) [chloroplastMembrane] + CoA [chloroplast] + 18.135 prot_Q9SJD4 [chloroplast] → Adenosine 5-monophosphate [chloroplast] + Diphosphate, Pyrophosphate [chloroplast] + [FA0705] CoA 18:3(9Z,12Z,15Z) [Linolenoyl-CoA] [chloroplastMembrane]
   Genes: LACS8

207. long chain fatty acyl-CoA synthetase, EC 6.2.1.3
   Adenosine 5-triphosphate [chloroplast] + [FA0101] FA 18:3(9Z,12Z,15Z) [chloroplastMembrane] + CoA [chloroplast] + 18.7843 prot_Q9LK39 [chloroplast] → Adenosine 5-monophosphate [chloroplast] + Diphosphate, Pyrophosphate [chloroplast] + [FA0705] CoA 18:3(9Z,12Z,15Z) [Linolenoyl-CoA] [chloroplastMembrane]
   Genes: AAE16

208. (3R)-3-hydroxyacyl-[acyl-carrier-protein]:NADP+ oxidoreductase, EC 1.1.1.100
   NADP+ + (3R)-3-Hydroxyacyl-[acyl-carrier protein] + 0.0204026 prot_Q9SY73 → NADPH + H+, proton + 3-Oxoacyl-[acyl-carrier protein]  (chloroplast)
   Genes: AT1G10310
   Note: Imported from aragem model, gpr from Uniprot

209. (3R)-3-hydroxyacyl-[acyl-carrier-protein]:NADP+ oxidoreductase, EC 1.1.1.100
   NADP+ + (3R)-3-Hydroxyacyl-[acyl-carrier protein] + 0.0270348 prot_P33207 → NADPH + H+, proton + 3-Oxoacyl-[acyl-carrier protein]  (chloroplast)
   Genes: AT1G24360
   Note: Imported from aragem model, gpr from Uniprot

210. (3R)-3-hydroxyacyl-[acyl-carrier-protein]:NADP+ oxidoreductase, EC 1.1.1.100
   NADP+ + (3R)-3-Hydroxyacyl-[acyl-carrier protein] + 0.0252933 prot_Q9FZ42 → NADPH + H+, proton + 3-Oxoacyl-[acyl-carrier protein]  (chloroplast)
   Genes: AT1G54870
   Note: Imported from aragem model, gpr from Uniprot

211. (3R)-3-hydroxyacyl-[acyl-carrier-protein]:NADP+ oxidoreductase, EC 1.1.1.100
   NADP+ + (3R)-3-Hydroxyacyl-[acyl-carrier protein] + 0.0226816 prot_Q9SQR4 → NADPH + H+, proton + 3-Oxoacyl-[acyl-carrier protein]  (chloroplast)
   Genes: AT3G03980
   Note: Imported from aragem model, gpr from Uniprot

212. (3R)-3-hydroxyacyl-[acyl-carrier-protein]:NADP+ oxidoreductase, EC 1.1.1.100
   NADP+ + (3R)-3-Hydroxyacyl-[acyl-carrier protein] + 0.0229145 prot_Q9SQR2 → NADPH + H+, proton + 3-Oxoacyl-[acyl-carrier protein]  (chloroplast)
   Genes: AT3G04000
   Note: Imported from aragem model, gpr from Uniprot

213. (3R)-3-hydroxyacyl-[acyl-carrier-protein]:NADP+ oxidoreductase, EC 1.1.1.100
   NADP+ + (3R)-3-Hydroxyacyl-[acyl-carrier protein] + 0.0219716 prot_Q9FK50 → NADPH + H+, proton + 3-Oxoacyl-[acyl-carrier protein]  (chloroplast)
   Genes: AT5G18210
   Note: Imported from aragem model, gpr from Uniprot

Subsystem: fatty acid synthesis